One subsystem of Path2Models BMID000000142810, a genome-scale metabolic model of Thermus thermophilus (strain SG0.5JP17-16): 6 reactions and 6 genes.
The model assigns no subsystems; reactions are grouped by the KEGG pathway of their KEGG reaction, so a group may be only a fragment of its pathway. Arrows are two-way because the pipeline did not curate directions.

1. ATP:D-glucose 6-phosphotransferase, EC 2.7.1.1, 2.7.1.2
   H(+) + beta-D-glucose 6-phosphate(2-) + ADP ⇌ ATP + D-glucopyranose  (intracellular)
   Genes: Ththe16_0086
   KEGG R00299

2. 1D-myo-Inositol 3-phosphate phosphohydrolase, EC 3.1.3.25
   H2O + 1D-myo-inositol 3-phosphate(2-) ⇌ myo-inositol + phosphate  (intracellular)
   Genes: Ththe16_0309
   KEGG R01187

3. myo-Inositol:NAD+ 2-oxidoreductase, EC 1.1.1.18
   H(+) + NADH(2-) + 2,4,6/3,5-pentahydroxycyclohexanone ⇌ myo-inositol + NAD(+)  (intracellular)
   Genes: Ththe16_2049
   KEGG R01183

4. dTDPglucose 4,6-hydro-lyase, EC 4.2.1.46
   H2O + dTDP-4-dehydro-6-deoxy-alpha-D-glucose ⇌ dTDP-alpha-D-glucose  (intracellular)
   Genes: Ththe16_0970
   KEGG R06513

5. dTTP:alpha-D-glucose-1-phosphate thymidylyltransferase, EC 2.7.7.24, 2.7.7.33
   H(+) + diphosphate(3-) + dTDP-alpha-D-glucose ⇌ H(+) + dTTP(3-) + alpha-D-glucose 1-phosphate(2-)  (intracellular)
   Genes: Ththe16_0167
   KEGG R02328

6. alpha-D-Glucose 1-phosphate 1,6-phosphomutase, EC 5.4.2.2, 5.4.2.5
   beta-D-glucose 6-phosphate(2-) ⇌ alpha-D-glucose 1-phosphate(2-)  (intracellular)
   Genes: Ththe16_0024
   KEGG R08639

Subsystem: Streptomycin biosynthesis